AGORA2 Escherichia coli O104 H4 str 2009EL 2050, a genome-scale metabolic model of Escherichia coli O104 H4 str 2009EL 2050: subsystems with one or two reactions

Toluene degradation
- (Hydroxymethylphenyl)succinyl-CoA + NAD+ <=> Benzoylsuccinyl-CoA + H+ + NADH in the cytosol. (3S)-3-Hydroxyacyl-CoA:NAD+ oxidoreductase, encoded by O3M_RS08015 or O3M_RS25695.
- 4-Methylmuconolactone <=> 3-Methylmuconolactone in the cytosol. 4-Carboxymethyl-4-methylbut-2-en-1,4-olide methylmutase, encoded by WP_001295318.1.

Carbon fixation pathways in prokaryotes
- 3-hydroxypropanoyl-CoA(4-) <=> H2O + acryloyl-CoA(4-) in the cytosol. 3-Hydroxypropionyl-CoA hydro-lyase, encoded by (O3M_RS25695 or O3M_RS08015) or (O3M_RS11055 or WP_001069467.1).

Glycine, serine and threonine metabolism
- 2-Aminobut-2-enoate + H2O <=> 2-Oxobutanoate + Ammonium in the cytosol. 2-Aminobut-2-enoate aminohydrolase (spontaneous), encoded by O3M_RS10350.

Ether lipid metabolism
- Acyl coenzyme A + 1-Alkenylglycerophosphocholine <=> Choline plasmalogen + CoA + H+ in the cytosol. Acyl-CoA:1-O-alk-1-enyl-glycero-3-phosphocholine 2-O-acyltransferase, encoded by WP_001213855.1.

Atrazine degradation
- Biuret + H2O <=> Allophanate + Ammonium in the cytosol. biuret amidohydrolase, encoded by WP_000114984.1 or O3M_RS02670.
- Biuret + H2O + H+ <=> CO2 + Ammonium + Urea in the cytosol. Biuret amidohydrolase, encoded by O3M_RS02670 or WP_000114984.1.

Transport, extracellular
- Benzamide [extracellular space] <=> Benzamide [periplasm]. Benzamide diffusion extracellular to periplasm, no gene assigned.

C5-branched dibasic acid metabolism
- (3S)-Citryl-CoA <=> Acetyl-CoA + H+ + Oxaloacetate in the cytosol. (3S)-citryl-CoA oxaloacetate-lyase (acetyl-CoA-forming), encoded by WP_000478702.1 or O3M_RS15615.

Oxidative phosphorylation
- 2 Ferrocytochrome C + Hydrogen peroxide + 2 H+ => 2 Ferricytochrome c + 2 H2O in the cytosol. Cytochrome c peroxidase (EC 1.11.1.5), encoded by WP_000784821.1.
- H2O + Diphosphate => H+ + 2 phosphate in the cytosol. Inorganic Diphosphatase (EC 3.6.1.1), encoded by WP_000055072.1 or O3M_RS23370.

Biosynthesis of siderophore group nonribosomal peptides
- H2O + Isochorismate => 2,3-Dihydro-2,3-dihydroxybenzoate + Pyruvate in the cytosol. isochorismatase (EC 3.3.2.1), encoded by O3M_RS19400 or WP_001007142.1.
- 2,3-Dihydro-2,3-dihydroxybenzoate + NAD+ <=> 2,3-Dihydroxybenzoate + H+ + NADH in the cytosol. 2,3-dihydro-2,3-dihydroxybenzoate dehydrogenase (EC 1.3.1.28), encoded by O3M_RS19395.

Polyketide sugar unit biosynthesis
- CDP-4-dehydro-3-6-dideoxy-D-glucose + H2O + NAD+ <=> CDP-4-dehydro-6-deoxy-D-glucose + H+ + NADH in the cytosol. CDP-4-dehydro-3,6-dideoxy-D-glucose:NAD+ 3-oxydoreductase, encoded by WP_000667068.1.
- CDP-4-dehydro-3-6-dideoxy-D-glucose + H2O + NADP+ <=> CDP-4-dehydro-6-deoxy-D-glucose + H+ + NADPH in the cytosol. CDP-4-dehydro-3,6-dideoxy-D-glucose:NADP+ 3-oxydoreductase, encoded by WP_000667068.1.

Nicotine degradation
- 2,3-Dimethylmalate <=> Propionate + Pyruvate in the cytosol. 2,3-Dimethylmalate pyruvate-lyase, encoded by WP_000639996.1.

Primary amine metabolism
- FAD + H2O + trimethylamine => FADH2 + H+ + Trimethylamine N-oxide in the cytosol. NADH:trimethylamine-N-oxide oxidoreductase, irreversible, encoded by O3M_RS10580 or O3M_RS16995.
- 2 H+ + NADH + Trimethylamine N-oxide => H2O + NAD+ + trimethylamine in the cytosol. NADH:trimethylamine-N-oxide oxidorductase, irreversible, encoded by O3M_RS16995 or O3M_RS10580.

Diterpenoid biosynthesis
- 2-Oxoglutarate + Gibberellin A9 + O2 <=> CO2 + Gibberellin A4 + Succinate in the cytosol. (Gibberellin-9),2-oxoglutarate:oxygen oxidoreductase (3beta-hydroxylating), encoded by WP_000004044.1.
- 2-Oxoglutarate + Gibberellin 20 + O2 => CO2 + Gibberellin 1 + Succinate in the cytosol. (Gibberellin-20),2-oxoglutarate:oxygen oxidoreductase (3beta-hydroxylating), encoded by WP_000004044.1.

Heparan sulfate degradation
- H2O + Lactulose => D-Fructose + D-Galactose in the cytosol. B-galactosidase (Lactulose), encoded by 1134782.3.4105_12.peg or 1134782.3.748_12.peg.

tRNA Charging
- L-Glutamyl-tRNA(Glu) + H+ + NADPH => L-Glutamate 1-semialdehyde + NADP+ + tRNA (Glu) in the cytosol. glutamyl-tRNA reductase (EC 1.2.1.70), encoded by WP_000173200.1 or O3M_RS15120.
- ATP + L-glutamate + tRNA (Glu) => AMP + L-Glutamyl-tRNA(Glu) + Diphosphate in the cytosol. Glutamyl-tRNA synthetase (EC 6.1.1.17), encoded by O3M_RS07685.

Glycosphingolipid metabolism
- gibberellin A1(1-) + H2O => GA2 + D-Galactose in the cytosol. Beta-Galactosidase (EC 3.2.1.23), encoded by O3M_RS20555.

Arachidonic acid metabolism
- 5(S)-HPETE(1-) + 2 Reduced glutathione => 5(S)-HETE + Oxidized glutathione + H2O in the cytosol. Glutathione Peroxidase (EC 1.11.1.9), encoded by O3M_RS12080 or WP_001154183.1.

Bile acid synthesis
- 3a,7a-Dihydroxy-5b-24-oxocholestanoyl-CoA + CoA => chenodeoxycholoyl coenzyme a + Propanoyl-CoA in the cytosol. Propanoyl Coenzyme A C-Acyltransferase cytosolic, encoded by O3M_RS20565 or WP_001386606.1.
- NAD+ + 5beta-cholestane-3alpha,7alpha,26-triol <=> H+ + NADH + 3alpha,7alpha-dihydroxy-5beta-cholestan-26-al in the cytosol. Alcohol Dehydrogenase Bile Acid Biosynthesis, encoded by O3M_RS00945 or O3M_RS13535 or O3M_RS29620 or O3M_RS20645 or O3M_RS25520 or O3M_RS14960 or WP_000737352.1 or WP_000061766.1 or WP_001386983.1 or O3M_RS23145.

Taurine and hypotaurine metabolism
- L-cysteate(1-) + H+ => CO2 + Taurine in the cytosol. 3-Sulfoalanine Carboxy-Lyase (EC 4.1.1.15, 4.1.1.29), encoded by WP_001295380.1 or WP_000978647.1.
- L-arginine + Taurine <=> Ornithine + Taurocyamine in the cytosol. L-arginine:taurine amidinotransferase, encoded by O3M_RS22285 or O3M_RS17890 or WP_000130189.1 or O3M_RS07405 or O3M_RS25120.

Histone phosphorylation
- Protein serine <=> [Protein]-D-serine in the cytosol. [Protein]-L-serine epimerase, encoded by O3M_RS25010 or WP_000201827.1.
- ATP + Protein histidine => ADP + H+ + Protein N-pros-phosphohistidine in the cytosol. ATP:protein-L-histidine N(pi)-phosphotransferase, encoded by WP_000095707.1 or O3M_RS03525 or O3M_RS08240.

Limonene and pinene degradation
- cis-2-Methyl-5-isopropylhexa-2,5-dienal + H2O + NAD+ <=> cis-2-Methyl-5-isopropylhexa-2,5-dienoic acid + 2 H+ + NADH in the cytosol. cis-2-Methyl-5-isopropylhexa-2,5-dienal dehydrogenase, encoded by WP_000799956.1 or WP_001289162.1 or O3M_RS01970.
- H2O + NAD+ + trans-2-Methyl-5-isopropylhexa-2,5-dienal <=> 2 H+ + NADH + trans-2-Methyl-5-isopropylhexa-2,5-dienoic acid in the cytosol. trans-2-Methyl-5-isopropylhexa-2,5-dienal dehydrogenase, encoded by WP_001289162.1 or O3M_RS01970 or WP_000799956.1.

Naphthalene degradation
- 2-Methylnaphthalene + Fumarate => Naphthyl-2-methyl-succinic acid in the cytosol. Spore photoproduct lyase (EC 4.1.99.-), encoded by WP_001076997.1.
- Naphthyl-2-methyl-succinic acid + Succinyl-CoA <=> Naphthyl-2-methyl-succinyl-CoA + Succinate in the cytosol. Acetyl-CoA:acetoacetyl-CoA transferase, alpha subunit (EC 2.8.3.8) (EC 2.8.3.-), encoded by O3M_RS12170 and O3M_RS12170.

D-Arginine and D-ornithine metabolism
- Ornithine <=> D-ornithinium(1+) in the cytosol. Ornithine racemase, encoded by O3M_RS25695 or O3M_RS08015.

Cyanoamino acid metabolism
- (Z)-Phenylacetaldehyde oxime <=> Benzyl cyanide + H2O in the cytosol. (Z)-phenylacetaldehyde-oxime hydro-lyase, encoded by O3M_RS24540 or WP_000197840.1 or O3M_RS15225.

CoA catabolism
- H2O + pantetheine => cysteaminium + (R)-Pantothenate in the cytosol. (R)-Pantetheine Amidohydrolase (EC 3.5.1.92), encoded by WP_000368485.1 or O3M_RS11650.
- N-[(R)-pantothenoyl]-L-cysteinate + ATP <=> N-((R)-4-Phosphopantothenoyl)-L-cysteine + ADP + H+ in the cytosol. ATP:Pantothenate 4-Phosphotransferase (EC 2.7.1.33), encoded by O3M_RS24975.

Lipoate metabolism
- ATP + Lipoate <=> lipoyl-AMP(1-) + Diphosphate in the cytosol. RE1944 (EC 2.3.1.65), encoded by O3M_RS22420 or O3M_RS22415.

Carbon fixation in photosynthetic organisms
- H2O + Sedoheptulose 1,7-bisphosphate => phosphate + Sedoheptulose 7-phosphate in the cytosol. Sedoheptulose 1,7-bisphosphate 1-phosphohydrolase, encoded by O3M_RS09590.

Isoquinoline alkaloid biosynthesis
- S-Adenosyl-L-methionine + Phospholipid olefinic fatty acid <=> S-Adenosyl-L-homocysteine + H+ + Phospholipid methylene fatty acid in the cytosol. S-Adenosyl-L-methionine:unsaturated-phospholipid methyltransferase, encoded by O3M_RS25750.